One subsystem of Path2Models BMID000000140285, a genome-scale metabolic model of Salinibacter ruber (strain M8): 26 reactions and 20 genes.
The model assigns no subsystems; reactions are grouped by the KEGG pathway of their KEGG reaction, so a group may be only a fragment of its pathway. Arrows are two-way because the pipeline did not curate directions.

- (6R)-5,10-methylenetetrahydrofolate + dUMP <-> dTMP + dihydrofolate(2-) in the intracellular. 5,10-Methylenetetrahydrofolate:dUMP C-methyltransferase (EC 2.1.1.45), encoded by SRM_00497 or MetaCyc_GCIK_3172_MONOMER. KEGG R02101.
- H(+) + NADH(2-) + dihydrofolate(2-) <-> (6S)-5,6,7,8-tetrahydrofolate + NAD(+) in the intracellular. 5,6,7,8-tetrahydrofolate:NAD+ oxidoreductase (EC 1.5.1.3), encoded by SRM_00491. KEGG R00936.
- H(+) + NADH(2-) + folate <-> dihydrofolate(2-) + NAD(+) in the intracellular. dihydrofolate:NAD+ oxidoreductase (EC 1.5.1.3), encoded by SRM_00491. KEGG R02235.
- H(+) + dihydrofolate(2-) + NADPH <-> NADP(+) + (6S)-5,6,7,8-tetrahydrofolate in the intracellular. 5,6,7,8-tetrahydrofolate:NADP+ oxidoreductase (EC 1.5.1.3), encoded by SRM_00491 or MetaCyc_GCIK_2266_MONOMER. KEGG R00939.
- H(+) + NADPH + folate <-> dihydrofolate(2-) + NADP(+) in the intracellular. dihydrofolate:NADP+ oxidoreductase (EC 1.5.1.3), encoded by SRM_00491. KEGG R02236.
- H(+) + (6R)-5,10-methylenetetrahydrofolate + NADPH <-> 5-methyltetrahydrofolate(2-) + NADP(+) in the intracellular. 5-methyltetrahydrofolate:NADP+ oxidoreductase (EC 1.5.1.20, 1.7.99.5), encoded by SRM_02313. KEGG R01224.
- H(+) + NADH(2-) + (6R)-5,10-methylenetetrahydrofolate <-> 5-methyltetrahydrofolate(2-) + NAD(+) in the intracellular. 5-methyltetrahydrofolate:NAD+ oxidoreductase (EC 1.5.1.20), encoded by SRM_02313 or MetaCyc_GCIK_2657_MONOMER. KEGG R07168.
- L-methionine zwitterion + (6S)-5,6,7,8-tetrahydrofolate <-> homocysteine zwitterion + 5-methyltetrahydrofolate(2-) in the intracellular. 5-Methyltetrahydrofolate:L-homocysteine S-methyltransferase (EC 2.1.1.13, 2.1.1.14), encoded by SRM_01114 or SRM_01458 or MetaCyc_GCIK_336_MONOMER. KEGG R00946.
- 2 H(+) + 2 reduced ferredoxin + (6R)-5,10-methylenetetrahydrofolate <-> 2 oxidized ferredoxin + 5-methyltetrahydrofolate(2-) in the intracellular. 5-methyltetrahydrofolate:ferredoxin oxidoreductase (EC 1.5.7.1), encoded by SRM_02313. KEGG R01217.
- H(+) + 5-methyltetrahydrofolate(2-) + dimethyl sulfide <-> trimethylsulfonium + (6S)-5,6,7,8-tetrahydrofolate in the intracellular. Trimethylsulfonium:tetrahydrofolate N-methyltransferase (EC 2.1.1.19), no gene assigned. KEGG R02573.
- H(+) + N(2)-formyl-N(1)-(5-phospho-D-ribosyl)glycinamide(2-) + (6S)-5,6,7,8-tetrahydrofolate <-> 10-formyltetrahydrofolate(2-) + N(1)-(5-phospho-D-ribosyl)glycinamide(1-) in the intracellular. 10-Formyltetrahydrofolate:5'-phosphoribosylglycinamide formyltransferase (EC 2.1.2.2), encoded by SRM_01840 or SRM_01841 or MetaCyc_GCIK_2920_MONOMER. KEGG R04325.
- 10-formyltetrahydrofolate(2-) + 5-amino-1-(5-phospho-D-ribosyl)imidazole-4-carboxamide(2-) <-> 5-formamido-1-(5-phospho-D-ribosyl)imidazole-4-carboxamide(2-) + (6S)-5,6,7,8-tetrahydrofolate in the intracellular. 10-Formyltetrahydrofolate:5'-phosphoribosyl-5-amino-4-imidazolecarboxamide formyltransferase (EC 2.1.2.3), encoded by SRM_01841 or SRM_01840 or MetaCyc_GCIK_2915_MONOMER. KEGG R04560.
- (6R)-5,10-methylenetetrahydrofolate + H2O + glycine <-> L-serine + (6S)-5,6,7,8-tetrahydrofolate in the intracellular. 5,10-Methylenetetrahydrofolate:glycine hydroxymethyltransferase (EC 2.1.2.1), encoded by SRM_00954 or SRM_01817 or MetaCyc_GCIK_2458_MONOMER. KEGG R00945.
- NH4(+) + dihydrolipoylprotein + (6R)-5,10-methylenetetrahydrofolate <-> (6S)-5,6,7,8-tetrahydrofolate + S(8)-aminomethyldihydrolipoylprotein in the intracellular. S-aminomethyldihydrolipoylprotein:(6S)-tetrahydrofolate aminomethyltransferase (ammonia-forming) (EC 2.1.2.10), encoded by SRM_01817 or SRM_00954. KEGG R04125.
- H2O + N(1)-(5-phospho-D-ribosyl)glycinamide(1-) + (6R)-5,10-methenyltetrahydrofolate <-> 2 H(+) + N(2)-formyl-N(1)-(5-phospho-D-ribosyl)glycinamide(2-) + (6S)-5,6,7,8-tetrahydrofolate in the intracellular. R04326 (EC 2.1.2.2), encoded by SRM_01840. KEGG R04326.
- (6S)-5,6,7,8-tetrahydrofolate + N-formylmethionyl-tRNA(fMet) <-> 10-formyltetrahydrofolate(2-) + Met-tRNA(Met) in the intracellular. 10-Formyltetrahydrofolate:L-methionyl-tRNA N-formyltransferase (EC 2.1.2.9), encoded by SRM_02392. KEGG R03940.
- H2O + (6R)-5,10-methenyltetrahydrofolate <-> H(+) + 10-formyltetrahydrofolate(2-) in the intracellular. 5,10-Methenyltetrahydrofolate 5-hydrolase (decyclizing) (EC 3.5.4.9, 6.3.4.3), encoded by SRM_02047. KEGG R01655.
- ATP + formate + (6S)-5,6,7,8-tetrahydrofolate <-> 10-formyltetrahydrofolate(2-) + ADP + phosphate in the intracellular. Formate:tetrahydrofolate ligase (ADP-forming) (EC 3.5.4.9, 6.3.4.3), encoded by SRM_01840 or SRM_01841. KEGG R00943.
- H2O + 10-formyltetrahydrofolate(2-) <-> H(+) + formate + (6S)-5,6,7,8-tetrahydrofolate in the intracellular. 10-Formyltetrahydrofolate amidohydrolase (EC 3.5.1.10), no gene assigned. KEGG R00944.
- 2 H(+) + 2 NADH(2-) + folate <-> (6S)-5,6,7,8-tetrahydrofolate + 2 NAD(+) in the intracellular. 5,6,7,8-tetrahydrofolate:NAD+ oxidoreductase (EC 1.5.1.3), encoded by SRM_00491. KEGG R00937.
- (6R)-5,10-methylenetetrahydrofolate + NAD(+) <-> NADH(2-) + (6R)-5,10-methenyltetrahydrofolate in the intracellular. 5,10-methylenetetrahydrofolate:NAD+ oxidoreductase (EC 1.5.1.15, 1.5.1.5), encoded by SRM_02047. KEGG R01218.
- (6R)-5,10-methylenetetrahydrofolate + NADP(+) <-> (6R)-5,10-methenyltetrahydrofolate + NADPH in the intracellular. 5,10-methylenetetrahydrofolate:NADP+ oxidoreductase (EC 1.5.1.5), encoded by SRM_02047. KEGG R01220.
- H(+) + ATP + 5-Formyltetrahydrofolate <-> H(+) + (6R)-5,10-methenyltetrahydrofolate + ADP + phosphate in the intracellular. 5-Formyltetrahydrofolate cyclo-ligase (ADP-forming) (EC 6.3.3.2), encoded by SRM_00441 or SRM_01831. KEGG R02301.
- H2O + (6R)-5,10-methenyltetrahydrofolate <-> H(+) + 5-Formyltetrahydrofolate in the intracellular. S-Aminomethyldihydrolipoylprotein:(6S)-tetrahydrofolate aminomethyltransferase (ammonia-forming) (EC 2.1.2.10), encoded by SRM_01817. KEGG R02300.
- 2 H(+) + 2 NADPH + folate <-> 2 NADP(+) + (6S)-5,6,7,8-tetrahydrofolate in the intracellular. 5,6,7,8-tetrahydrofolate:NADP+ oxidoreductase (EC 1.5.1.3), encoded by SRM_00491. KEGG R00940.
- D-alanine zwitterion + (6R)-5,10-methylenetetrahydrofolate + H2O <-> 2-methylserine zwitterion + (6S)-5,6,7,8-tetrahydrofolate in the intracellular. 5,10-Methylenetetrahydrofolate:D-alanine 2-hydroxymethyltransferase (EC 2.1.2.7), encoded by SRM_00954 or SRM_01817. KEGG R01225.

Subsystem: One carbon pool by folate